MEint2538 (celawson87/reverseEcology): Propanoate metabolism
Organism: an organism or community that the file does not name
3 reactions and 1 gene.
The model file names no subsystems; reactions are grouped by the subsystem or pathway that their identifiers have in BiGG, VMH, KEGG or MetaCyc, so a group may be only a fragment of its pathway.

- Propionyladenylate → AMP + Propionyl-CoA in the cytosol. Propinol adenylate:CoA ligase (AMP-forming) (EC 6.2.1.1, 6.2.1.17), encoded by MEint2538_CDS_1741.
- Propionate ⇌ Propionyl-CoA in the cytosol. Propanoate:CoA ligase (ADP-forming) (EC 6.2.1.13), encoded by unknown gene and MEint2538_CDS_1741.
- Propionyladenylate → ATP + Propionate in the cytosol. Propanoate:CoA ligase (AMP-forming) (EC 6.2.1.1, 6.2.1.17), encoded by MEint2538_CDS_1741.